One subsystem of The Consensus Genome-Scale Metabolic Model of Yeast (hongzhonglu/yeast_GEM_multi_omics_analysis), a genome-scale metabolic model of Saccharomyces cerevisiae S288C: 16 reactions and 1 gene.

1. PI 4-P 5-kinase (1-16:0, 2-16:1), nucleus, EC 2.7.1.68
   ATP + 1-phosphatidyl-1D-myo-inositol 4-phosphate (1-16:0, 2-16:1) -> ADP + H+ + 1-phosphatidyl-1D-myo-inositol 4,5-bisphosphate (1-16:0, 2-16:1)  (nucleus)
   Genes: MSS4 [YDR208W]

2. PI 4-P 5-kinase (1-16:1, 2-16:1), nucleus, EC 2.7.1.68
   ATP + 1-phosphatidyl-1D-myo-inositol 4-phosphate (1-16:1, 2-16:1) -> ADP + H+ + 1-phosphatidyl-1D-myo-inositol 4,5-bisphosphate (1-16:1, 2-16:1)  (nucleus)
   Genes: MSS4 [YDR208W]

3. PI 4-P 5-kinase (1-18:0, 2-16:1), nucleus, EC 2.7.1.68
   ATP + 1-phosphatidyl-1D-myo-inositol 4-phosphate (1-18:0, 2-16:1) -> ADP + H+ + 1-phosphatidyl-1D-myo-inositol 4,5-bisphosphate (1-18:0, 2-16:1)  (nucleus)
   Genes: MSS4 [YDR208W]

4. PI 4-P 5-kinase (1-18:1, 2-16:1), nucleus, EC 2.7.1.68
   ATP + 1-phosphatidyl-1D-myo-inositol 4-phosphate (1-18:1, 2-16:1) -> ADP + H+ + 1-phosphatidyl-1D-myo-inositol 4,5-bisphosphate (1-18:1, 2-16:1)  (nucleus)
   Genes: MSS4 [YDR208W]

5. PI 4-P 5-kinase (1-16:0, 2-18:1), nucleus, EC 2.7.1.68
   ATP + 1-phosphatidyl-1D-myo-inositol 4-phosphate (1-16:0, 2-18:1) -> ADP + H+ + 1-phosphatidyl-1D-myo-inositol 4,5-bisphosphate (1-16:0, 2-18:1)  (nucleus)
   Genes: MSS4 [YDR208W]

6. PI 4-P 5-kinase (1-16:1, 2-18:1), nucleus, EC 2.7.1.68
   ATP + 1-phosphatidyl-1D-myo-inositol 4-phosphate (1-16:1, 2-18:1) -> ADP + H+ + 1-phosphatidyl-1D-myo-inositol 4,5-bisphosphate (1-16:1, 2-18:1)  (nucleus)
   Genes: MSS4 [YDR208W]

7. PI 4-P 5-kinase (1-18:0, 2-18:1), nucleus, EC 2.7.1.68
   ATP + 1-phosphatidyl-1D-myo-inositol 4-phosphate (1-18:0, 2-18:1) -> ADP + H+ + 1-phosphatidyl-1D-myo-inositol 4,5-bisphosphate (1-18:0, 2-18:1)  (nucleus)
   Genes: MSS4 [YDR208W]

8. PI 4-P 5-kinase (1-18:1, 2-18:1), nucleus, EC 2.7.1.68
   ATP + 1-phosphatidyl-1D-myo-inositol 4-phosphate (1-18:1, 2-18:1) -> ADP + H+ + 1-phosphatidyl-1D-myo-inositol 4,5-bisphosphate (1-18:1, 2-18:1)  (nucleus)
   Genes: MSS4 [YDR208W]

9. PI 4-P 5-kinase (1-16:0, 2-16:1), cell envelope, EC 2.7.1.68
   ATP + 1-phosphatidyl-1D-myo-inositol 4-phosphate (1-16:0, 2-16:1) -> H+ + ADP + 1-phosphatidyl-1D-myo-inositol 4,5-bisphosphate (1-16:0, 2-16:1)  (cell envelope)
   Genes: MSS4 [YDR208W]

10. PI 4-P 5-kinase (1-16:1, 2-16:1), cell envelope, EC 2.7.1.68
   ATP + 1-phosphatidyl-1D-myo-inositol 4-phosphate (1-16:1, 2-16:1) -> H+ + ADP + 1-phosphatidyl-1D-myo-inositol 4,5-bisphosphate (1-16:1, 2-16:1)  (cell envelope)
   Genes: MSS4 [YDR208W]

11. PI 4-P 5-kinase (1-18:0, 2-16:1), cell envelope, EC 2.7.1.68
   ATP + 1-phosphatidyl-1D-myo-inositol 4-phosphate (1-18:0, 2-16:1) -> H+ + ADP + 1-phosphatidyl-1D-myo-inositol 4,5-bisphosphate (1-18:0, 2-16:1)  (cell envelope)
   Genes: MSS4 [YDR208W]

12. PI 4-P 5-kinase (1-18:1, 2-16:1), cell envelope, EC 2.7.1.68
   ATP + 1-phosphatidyl-1D-myo-inositol 4-phosphate (1-18:1, 2-16:1) -> H+ + ADP + 1-phosphatidyl-1D-myo-inositol 4,5-bisphosphate (1-18:1, 2-16:1)  (cell envelope)
   Genes: MSS4 [YDR208W]

13. PI 4-P 5-kinase (1-16:0, 2-18:1), cell envelope, EC 2.7.1.68
   ATP + 1-phosphatidyl-1D-myo-inositol 4-phosphate (1-16:0, 2-18:1) -> H+ + ADP + 1-phosphatidyl-1D-myo-inositol 4,5-bisphosphate (1-16:0, 2-18:1)  (cell envelope)
   Genes: MSS4 [YDR208W]

14. PI 4-P 5-kinase (1-16:1, 2-18:1), cell envelope, EC 2.7.1.68
   ATP + 1-phosphatidyl-1D-myo-inositol 4-phosphate (1-16:1, 2-18:1) -> H+ + ADP + 1-phosphatidyl-1D-myo-inositol 4,5-bisphosphate (1-16:1, 2-18:1)  (cell envelope)
   Genes: MSS4 [YDR208W]

15. PI 4-P 5-kinase (1-18:0, 2-18:1), cell envelope, EC 2.7.1.68
   ATP + 1-phosphatidyl-1D-myo-inositol 4-phosphate (1-18:0, 2-18:1) -> H+ + ADP + 1-phosphatidyl-1D-myo-inositol 4,5-bisphosphate (1-18:0, 2-18:1)  (cell envelope)
   Genes: MSS4 [YDR208W]

16. PI 4-P 5-kinase (1-18:1, 2-18:1), cell envelope, EC 2.7.1.68
   ATP + 1-phosphatidyl-1D-myo-inositol 4-phosphate (1-18:1, 2-18:1) -> H+ + ADP + 1-phosphatidyl-1D-myo-inositol 4,5-bisphosphate (1-18:1, 2-18:1)  (cell envelope)
   Genes: MSS4 [YDR208W]

Subsystem: Mitophagy - yeast